Pyruvate metabolism in Staphylococcus aureus A8117
Subsystem of AGORA2 Staphylococcus aureus A8117, a genome-scale metabolic model of Staphylococcus aureus A8117, version 2.01. It holds 22 reactions and 26 genes.

1. aldehyde dehydrogenase (aminoacetaldehyde, nad[c]) (AACGLYDH), EC 1.2.1.3
   Aminoacetaldehyde + H2O + NAD+ <-> Glycine + 2 H+ + NADH  (cytosol)
   Genes: SGAG_RS14555 or SGAG_RS13715

2. acetoin dehydrogenase (ACTD), EC 1.1.1.5
   (R)-Acetoin + NAD+ -> Diacetyl + H+ + NADH  (cytosol)
   Genes: SGAG_RS12555

3. 2-Oxogluterate synthase (AKGS), EC 1.2.4.2, 1.8.1.4, 2.3.1.61
   CO2 + NADH + Succinyl-CoA -> 2-Oxoglutarate + CoA + NAD+  (cytosol)
   Genes: SGAG_RS05640 or SGAG_RS05635

4. alcohol dehydrogenase (glycerol) (ALCD19), EC 1.1.1.1
   D-Glyceraldehyde + H+ + NADH <-> Glycerol + NAD+  (cytosol)
   Genes: SGAG_RS12665 or SGAG_RS15870

5. Dihydroxyacetone phosphotransferase (DHAPT), EC 2.7.1.121
   glycerone + Phosphoenolpyruvate -> Dihydroxyacetone phosphate + Pyruvate  (cytosol)
   Genes: SGAG_RS12870 or SGAG_RS12870 or SGAG_RS12865 or SGAG_RS12860

6. D-Lactate Dehydrogenase (LDH_D), EC 1.1.1.28
   D-lactate + NAD+ <-> H+ + NADH + Pyruvate  (cytosol)
   Genes: SGAG_RS15265 or SGAG_RS14780

7. pyruvate formate lyase (PFL), EC 2.3.1.54
   CoA + Pyruvate -> Acetyl-CoA + Formate  (cytosol)
   Genes: SGAG_RS07925 or SGAG_RS07930

8. acetaldehyde dehydrogenase (acetylating) (ACALD), EC 1.2.1.10
   Acetaldehyde + CoA + NAD+ <-> Acetyl-CoA + H+ + NADH  (cytosol)
   Genes: SGAG_RS12665

9. Acetyl-CoA:carbon-dioxide ligase (ADP-forming) (ACCOACL), EC 6.4.1.2
   Acetyl-CoA + Carboxybiotin-carboxyl-carrier protein -> Holocarboxylase (biotin covalent bound to Lys residue of apoC) + Malonyl-CoA  (cytosol)
   Genes: SGAG_RS07000 and SGAG_RS06995

10. phosphotransacetylase (PTAr), EC 2.3.1.8
   Acetyl-CoA + phosphate <-> Acetyl phosphate + CoA  (cytosol)
   Genes: SGAG_RS15785

11. acetate kinase (ACKr), EC 2.7.2.1
   Acetate + ATP <-> Acetyl phosphate + ADP  (cytosol)
   Genes: SGAG_RS07050

12. acylphosphatase (2) (ACYP_2), EC 3.6.1.7
   Acetyl phosphate + H2O -> Acetate + H+ + phosphate  (cytosol)
   Genes: SGAG_RS05600

13. pyruvate oxidase (POX), EC 1.2.2.2
   H2O + Pyruvate + Ubiquinone-8 -> Acetate + CO2 + Ubiquinol-8  (cytosol)
   Genes: SGAG_RS15340 or SGAG_RS15340

14. pyruvate decarboxylase (PYRDC), EC 4.1.1.1
   H+ + Pyruvate -> Acetaldehyde + CO2  (cytosol)
   Genes: SGAG_RS07740

15. Hydroxyacylglutathione Hydrolase (GLYOX), EC 3.1.2.6
   H2O + (R)-S-lactoylglutathionate(1-) -> Reduced glutathione + H+ + D-lactate  (cytosol)
   Genes: SGAG_RS06290

16. D-Lactate dehydrogenase irreversible (D_LACD), EC 1.1.2.4, 1.1.2.5
   2 Ferricytochrome c + D-lactate -> 2 Ferrocytochrome C + 2 H+ + Pyruvate  (cytosol)
   Genes: SGAG_RS14780 or SGAG_RS15265

17. D-lactate dehydrogenase (LDH_D2), EC 1.1.2.4
   D-lactate + Ubiquinone-8 -> Pyruvate + Ubiquinol-8  (cytosol)
   Genes: SGAG_RS14780 or SGAG_RS15265

18. Lactaldehyde Dehydrogenase (LCADi), EC 1.2.1.22
   H2O + (S)-lactaldehyde + NAD+ -> 2 H+ + L-lactate + NADH  (cytosol)
   Genes: SGAG_RS12760

19. L-Lactate dehydrogenase, irreversible (L_LACD)
   2 Ferricytochrome c + L-lactate -> 2 Ferrocytochrome C + 2 H+ + Pyruvate  (cytosol)
   Genes: SGAG_RS08000 or SGAG_RS14985

20. L-Lactate dehydrogenase (ubiquinone) (L_LACD2), EC 1.1.2.3
   L-lactate + Ubiquinone-8 -> Pyruvate + Ubiquinol-8  (cytosol)
   Genes: SGAG_RS08000 or SGAG_RS14985

21. L-Lactate dehydrogenase (menaquinone) (L_LACD3), EC 1.1.2.3
   L-lactate + Menaquinone 8 -> Menaquinol 8 + Pyruvate  (cytosol)
   Genes: SGAG_RS14985 or SGAG_RS08000

22. Malic Enzyme (NADP) (ME2), EC 1.1.1.40
   L-malate + NADP+ -> CO2 + NADPH + Pyruvate  (cytosol)
   Genes: SGAG_RS07005